Butanoate metabolism in Streptococcus agalactiae FSL S3 105
Subsystem of AGORA2 Streptococcus agalactiae FSL S3 105, a genome-scale metabolic model of Streptococcus agalactiae FSL S3 105, version 2.01. It holds 5 reactions and 10 genes.

reaction | equation | compartment | EC | gene rule | PMID
ACLDC: acetolactate decarboxylase | (S)-2-Acetolactate + H+ -> (R)-Acetoin + CO2 | cytosol | 4.1.1.5 | SAG0023_RS19575 or WP_000005485.1 | -
ACTNDH: acetoin dehydrogenase complex | (R)-Acetoin + CoA + NAD+ <-> Acetaldehyde + Acetyl-CoA + H+ + NADH | cytosol | 2.3.1.190 | SAG0023_RS14850 and SAG0023_RS14855 and SAG0023_RS14865 and SAG0023_RS14860 | -
BTDD_RR: R R butanediol dehydrogenase | R R 2 3 Butanediol + NAD+ <-> (R)-Acetoin + H+ + NADH | cytosol | 1.1.1.4 | SAG0023_RS14875 | -
PHPB2i: acetoacetyl-CoA reductase reversible | Acetoacetyl-CoA + H+ + NADPH -> (S)-3-hydroxybutanoyl-CoA(4-) + NADP+ | cytosol | - | (WP_000153122.1 or SAG0023_RS19875) or (WP_000153122.1 or SAG0023_RS19875) | -
SSALxr: succinate-semialdehyde dehydrogenase (NAD), reversible | H2O + NAD+ + Succinic semialdehyde <-> 2 H+ + NADH + Succinate | cytosol | 1.2.1.16, 1.2.1.24 | SAG0023_RS18490 | -